Tetrahydrobiopterin metabolism in Staphylococcus aureus M0580
Subsystem of AGORA2 Staphylococcus aureus M0580, a genome-scale metabolic model of Staphylococcus aureus M0580, version 2.01. It holds 3 reactions and 2 genes.

1. 6, 7-Dihydropteridine Reductase (DHPR), EC 1.5.1.34
   6,7-dihydrobiopterin + H+ + NADH → NAD+ + 5,6,7,8-tetrahydrobiopterin  (cytosol)
   Genes: U1Y_RS12305

2. GTP Cyclohydrolase I (GTPCI), EC 3.5.4.16
   GTP + H2O → 7,8-dihydroneopterin 3-triphosphate(4-) + Formate + H+  (cytosol)
   Genes: 1158688.3.2361_2.peg

3. NADPH:6, 7-Dihydropteridine Oxidoreductase Ec:1.5.1.34 (r0398)
   6,7-dihydrobiopterin + H+ + NADPH → NADP+ + 5,6,7,8-tetrahydrobiopterin  (cytosol)
   Genes: U1Y_RS12305

Genes: U1Y_RS12305, 1158688.3.2361_2.peg